AGORA2 Lachnospiraceae bacterium 7 1 58FAA: Fatty acid synthesis
Organism: Lachnospiraceae bacterium 7 1 58FAA
106 reactions and 19 genes.
Reactions are grouped by the subsystem they have in other AGORA2 strains.

- 2-Methylprop-2-enoyl-CoA + H2O => (S)-3-Hydroxyisobutyryl-CoA in the cytoplasm. 3-hydroxyacyl-CoA dehydratase (3-hydroxyisobutyryl-CoA) (EC 4.2.1.17), encoded by HMPREF0995_RS10560 or HMPREF0995_RS10555.
- (R)-3-hydroxybutanoyl-CoA(4-) <=> crotonoyl-CoA(4-) + H2O in the cytoplasm. 3-hydroxyacyl-CoA ((R)-3-hydroxybutanoyl-CoA) (EC 4.2.1.55), encoded by HMPREF0995_RS13930 or HMPREF0995_RS13790 or HMPREF0995_RS04260.
- (S)-3-hydroxybutanoyl-CoA(4-) <=> crotonoyl-CoA(4-) + H2O in the cytoplasm. 3-hydroxyacyl-CoA dehydratase (3-hydroxybutanoyl-CoA) (EC 4.2.1.17), encoded by HMPREF0995_RS10555 or HMPREF0995_RS10560.
- 2-methylcrotonoyl-CoA(4-) + H2O <=> (2S,3S)-3-hydroxy-2-methylbutanoyl-CoA(4-) in the cytoplasm. 2-Methylprop-2-enoyl-CoA (2-Methylbut-2-enoyl-CoA) (EC 4.2.1.17), encoded by HMPREF0995_RS10555 or HMPREF0995_RS10560.
- (2S,3S)-3-hydroxy-2-methylbutanoyl-CoA(4-) + NAD+ <=> 2-methylacetoacetyl-CoA(4-) + H+ + NADH in the cytoplasm. 3-hydroxyacyl-CoA dehydrogenase (2-Methylacetoacetyl-CoA) (EC 1.1.1.35), encoded by (HMPREF0995_RS13935 or HMPREF0995_RS10530) and unknown gene.
- ATP + CoA + tetradecanoate (n-C14:0) => AMP + Diphosphate + Tetradecanoyl-CoA (n-C14:0CoA) in the cytoplasm. Fatty-Acid- Coenzyme A Ligase (Tetradecanoate) (EC 6.2.1.3), encoded by HMPREF0995_RS22790 or HMPREF0995_RS08255.
- ATP + CoA + Hexadecanoate (n-C16:0) => AMP + Palmitoyl-CoA (n-C16:0CoA) + Diphosphate in the cytoplasm. C160 Fatty Acid Activation (EC 6.2.1.3), encoded by HMPREF0995_RS22790 or HMPREF0995_RS08255.
- ATP + CoA + Hexadecenoate (n-C16:1) <=> AMP + Hexadecenoyl-CoA (n-C16:1CoA) + Diphosphate in the cytoplasm. Fatty-Acid- Coenzyme A Ligase (Hexadecenoate), encoded by HMPREF0995_RS22790 or HMPREF0995_RS08255.
- ATP + CoA + octadecanoate (n-C18:0) => AMP + Diphosphate + Stearoyl-CoA (n-C18:0CoA) in the cytoplasm. C180 Fatty Acid Activation (EC 6.2.1.3), encoded by HMPREF0995_RS08255 or HMPREF0995_RS22790.
- ATP + CoA + octadecenoate (n-C18:1) => AMP + Octadecenoyl-CoA (n-C18:1CoA) + Diphosphate in the cytoplasm. C181 Fatty Acid Activation (EC 6.2.1.3), encoded by HMPREF0995_RS22790 or HMPREF0995_RS08255.
- ATP + CoA + Fatty acid (Anteiso-C15:0) <=> fa4coa,Anteiso-C15:0 CoA Anteisopentadecanoyl-CoA + AMP + Diphosphate in the cytoplasm. fatty-acid--CoA ligase (ANTEISO15) (EC 6.2.1.3), encoded by HMPREF0995_RS22790 or HMPREF0995_RS08255.
- ATP + CoA + Fatty acid (Anteiso-C17:0) <=> fa12coa,Anteiso-C17:0 CoA Anteisoheptadecanoyl-CoA + AMP + Diphosphate in the cytoplasm. fatty-acid--CoA ligase (ANTEISO17) (EC 6.2.1.3), encoded by HMPREF0995_RS08255 or HMPREF0995_RS22790.
- ATP + CoA + Fatty acid (Iso-C14:0) <=> AMP + fa1coa,Iso-C14:0 CoA Isotetradecanoyl-CoA + Diphosphate in the cytoplasm. fatty-acid--CoA ligase (ISO14) (EC 6.2.1.3), encoded by HMPREF0995_RS22790 or HMPREF0995_RS08255.
- ATP + CoA + Fatty acid (Iso-C15:0) <=> AMP + fa3coa,Iso-C15:0 CoA Isopentadecanoyl-CoA + Diphosphate in the cytoplasm. fatty-acid--CoA ligase (ISO15) (EC 6.2.1.3), encoded by HMPREF0995_RS08255 or HMPREF0995_RS22790.
- ATP + CoA + Fatty acid (iso-C16:0) <=> AMP + fa6coa,Iso-C16:0 CoA Isohexadecanoyl-CoA + Diphosphate in the cytoplasm. fatty-acid--CoA ligase (ISO16) (EC 6.2.1.3), encoded by HMPREF0995_RS22790 or HMPREF0995_RS08255.
- ATP + CoA + Fatty acid (Iso-C17:0) <=> AMP + fa11coa, Iso-C17:0 CoA Isoheptadecanoyl-CoA + Diphosphate in the cytoplasm. fatty-acid--CoA ligase (ISO17) (EC 6.2.1.3), encoded by HMPREF0995_RS08255 or HMPREF0995_RS22790.
- Acetoacetyl-CoA + H+ + NADH <=> (S)-3-hydroxybutanoyl-CoA(4-) + NAD+ in the cytoplasm. 3-hydroxyacyl-CoA dehydrogenase (acetoacetyl-CoA) (EC 1.1.1.35), encoded by unknown gene and (HMPREF0995_RS10530 or HMPREF0995_RS13935).
- 3-Oxohexanoyl-CoA + H+ + NADH <=> (S)-3-Hydroxyhexanoyl-CoA + NAD+ in the cytoplasm. 3-hydroxyacyl-CoA dehydrogenase (3-oxohexanoyl-CoA) (EC 1.1.1.35), encoded by (HMPREF0995_RS10530 or HMPREF0995_RS13935) and unknown gene.
- 3-Oxooctanoyl-CoA + H+ + NADH <=> (S)-3-Hydroxyoctanoyl-CoA + NAD+ in the cytoplasm. 3-hydroxyacyl-CoA dehydrogenase (3-oxooctanoyl-CoA) (EC 1.1.1.35), encoded by unknown gene and (HMPREF0995_RS10530 or HMPREF0995_RS13935).
- (S)-3-Hydroxyoctanoyl-CoA <=> H2O + trans-Oct-2-enoyl-CoA in the cytoplasm. 3-hydroxyacyl-CoA dehydratase (3-hydroxyoctanoyl-CoA) (EC 4.2.1.17), encoded by HMPREF0995_RS10555 or HMPREF0995_RS10560.
- 3-Oxodecanoyl-CoA + H+ + NADH <=> (S)-3-Hydroxydecanoyl-CoA + NAD+ in the cytoplasm. 3-hydroxyacyl-CoA dehydrogenase (3-oxodecanoyl-CoA) (EC 1.1.1.35), encoded by (HMPREF0995_RS13935 or HMPREF0995_RS10530) and unknown gene.
- (S)-3-Hydroxydecanoyl-CoA <=> trans-Dec-2-enoyl-CoA + H2O in the cytoplasm. 3-hydroxyacyl-CoA dehydratase (3-hydroxydecanoyl-CoA) (EC 4.2.1.17), encoded by HMPREF0995_RS10555 or HMPREF0995_RS10560.
- 3-Oxododecanoyl-CoA + H+ + NADH <=> (S)-3-Hydroxydodecanoyl-CoA + NAD+ in the cytoplasm. 3-hydroxyacyl-CoA dehydrogenase (3-oxododecanoyl-CoA) (EC 1.1.1.35), encoded by unknown gene and (HMPREF0995_RS10530 or HMPREF0995_RS13935).
- (S)-3-Hydroxydodecanoyl-CoA <=> trans-Dodec-2-enoyl-CoA + H2O in the cytoplasm. 3-hydroxyacyl-CoA dehydratase (3-hydroxydodecanoyl-CoA) (EC 4.2.1.17), encoded by HMPREF0995_RS10555 or HMPREF0995_RS10560.
- 3-Oxotetradecanoyl-CoA + H+ + NADH <=> (S)-3-Hydroxytetradecanoyl-CoA + NAD+ in the cytoplasm. 3-hydroxyacyl-CoA dehydrogenase (3-oxotetradecanoyl-CoA) (EC 1.1.1.35), encoded by unknown gene and (HMPREF0995_RS10530 or HMPREF0995_RS13935).
- (S)-3-Hydroxytetradecanoyl-CoA <=> H2O + trans-Tetradec-2-enoyl-CoA in the cytoplasm. 3-hydroxyacyl-CoA dehydratase (3-hydroxytetradecanoyl-CoA) (EC 4.2.1.17), encoded by HMPREF0995_RS10560 or HMPREF0995_RS10555.
- 3-oxopalmitoyl-CoA(4-) + H+ + NADH <=> (S)-3-Hydroxyhexadecanoyl-CoA + NAD+ in the cytoplasm. 3-hydroxyacyl-CoA dehydrogenase (3-oxohexadecanoyl-CoA) (EC 1.1.1.35), encoded by (HMPREF0995_RS13935 or HMPREF0995_RS10530) and unknown gene.
- (S)-3-Hydroxyhexadecanoyl-CoA <=> H2O + trans-Hexadec-2-enoyl-CoA in the cytoplasm. 3-hydroxyacyl-CoA dehydratase (3-hydroxyhexadecanoyl-CoA) (EC 4.2.1.17), encoded by HMPREF0995_RS10560 or HMPREF0995_RS10555.
- (3S)-3-Hydroxyadipyl-CoA + NAD+ => H+ + NADH + 3-Oxoadipyl-CoA in the cytoplasm. 3-hydroxyadipyl-CoA dehydrogenase (NADH) (EC 1.1.1.35), encoded by unknown gene and (HMPREF0995_RS13935 or HMPREF0995_RS10530).
- 10-methyl-3-hydroxy-dodecanoyl-ACP => 10-methyl-trans-dodec-2-enoyl-ACP + H2O in the cytoplasm. 10-methyl-3-hydroxy-dodecanoyl-ACP hydro-lyase (EC 4.2.1.59), no gene assigned.
- 10-methyl-trans-dodec-2-enoyl-ACP + H+ + NADPH => 10-methyl-dodecanoyl-ACP + NADP+ in the cytoplasm. 10mtddec2eACP[c][e]:nad[c]P+ oxidoreductase (A-specific) (EC 1.3.1.10), no gene assigned.
- 10-methyl-dodecanoyl-ACP + H+ + Malonyl-[acyl-carrier protein] => 12-methyl-3-oxo-tetra-decanoyl-ACP + acyl carrier protein + CO2 in the cytoplasm. 10-methyl-dodecanoyl-ACPmalonyl-[acyl-carrier-protein] C-acyltransferase (decarboxylating) (EC 2.3.1.41), encoded by HMPREF0995_RS18655 and HMPREF0995_RS18675.
- 12-methyl-3-oxo-tetra-decanoyl-ACP + H+ + NADPH <=> 12-methyl-3-hydroxy-tetra-decanoyl-ACP + NADP+ in the cytoplasm. 12-methyl-3-oxo-tetra-decanoyl-ACPNADP+ oxidoreductase (EC 1.1.1.100), encoded by HMPREF0995_RS04625 or HMPREF0995_RS06910 or HMPREF0995_RS22765 or HMPREF0995_RS03825 or HMPREF0995_RS03240 or HMPREF0995_RS22880 or HMPREF0995_RS18660 or HMPREF0995_RS03745.
- 12-methyl-3-hydroxy-tetra-decanoyl-ACP => 12-methyl-trans-tetra-dec-2-enoyl-ACP + H2O in the cytoplasm. 12-methyl-3-hydroxy-tetra-decanoyl-ACP hydro-lyase (EC 4.2.1.59), no gene assigned.
- 12-methyl-trans-tetra-dec-2-enoyl-ACP + H+ + NADH => 12-methyl-tetra-decanoyl-ACP + NAD+ in the cytoplasm. 12-methyl-trans-tetra-dec-2-enoyl-ACPNAD+ oxidoreductase (A-specific) (EC 1.3.1.9), no gene assigned.
- 12-methyl-tetra-decanoyl-ACP + H+ + Malonyl-[acyl-carrier protein] => 14-methyl-3-oxo-hexa-decanoyl-ACP + acyl carrier protein + CO2 in the cytoplasm. 12-methyl-tetra-decanoyl-ACPmalonyl-[acyl-carrier-protein] C-acyltransferase (decarboxylating) (EC 2.3.1.41), encoded by HMPREF0995_RS18655 and HMPREF0995_RS18675.
- 14-methyl-3-oxo-hexa-decanoyl-ACP + H+ + NADPH <=> 14-methyl-3-hydroxy-hexa-decanoyl-ACP + NADP+ in the cytoplasm. 14-methyl-3-oxo-hexa-decanoyl-ACPNADP+ oxidoreductase (EC 1.1.1.100), encoded by HMPREF0995_RS06910 or HMPREF0995_RS03825 or HMPREF0995_RS22765 or HMPREF0995_RS04625 or HMPREF0995_RS03745 or HMPREF0995_RS18660 or HMPREF0995_RS22880 or HMPREF0995_RS03240.
- 14-methyl-3-hydroxy-hexa-decanoyl-ACP => 14-methyl-trans-hexa-dec-2-enoyl-ACP + H2O in the cytoplasm. 14-methyl-3-hydroxy-hexa-decanoyl-ACP hydro-lyase (EC 4.2.1.59), no gene assigned.
- 14-methyl-trans-hexa-dec-2-enoyl-ACP + H+ + NADPH => 14-methyl-hexa-decanoyl-ACP + NADP+ in the cytoplasm. 14mtpalm2eACP[c][e]:nad[c]P+ oxidoreductase (A-specific) (EC 1.3.1.10), no gene assigned.
- acyl carrier protein + CO2 + H2O + Myristoyl-ACP (n-C14:0ACP) + 2 NADP+ => Dodecanoyl-ACP (n-C12:0ACP) + 3 H+ + Malonyl-[acyl-carrier protein] + 2 NADPH in the cytoplasm. Fatty-acyl-ACP synthase (n-C14:0ACP), reversed, no gene assigned.
- Dodecanoyl-ACP (n-C12:0ACP) + H+ + Malonyl-[acyl-carrier protein] => 3-Oxotetradecanoyl-[acyl-carrier protein] + acyl carrier protein + CO2 in the cytoplasm. 3-oxoacyl-[acyl-carrier-protein] synthase (n-C14:0) (EC 2.3.1.41), encoded by HMPREF0995_RS18675 and HMPREF0995_RS18655.
- 3-Oxotetradecanoyl-[acyl-carrier protein] + H+ + NADPH <=> (R)-3-Hydroxytetradecanoyl-[acyl-carrier protein] + NADP+ in the cytoplasm. 3-oxoacyl-[acyl-carrier-protein] reductase (n-C14:0) (EC 1.1.1.100), encoded by HMPREF0995_RS22765 or HMPREF0995_RS03825 or HMPREF0995_RS06910 or HMPREF0995_RS04625 or HMPREF0995_RS18660 or HMPREF0995_RS03745 or HMPREF0995_RS22880 or HMPREF0995_RS03240.
- H+ + Malonyl-[acyl-carrier protein] + Octanoyl-ACP (n-C8:0ACP) => 3-Oxodecanoyl-[acyl-carrier protein] + acyl carrier protein + CO2 in the cytoplasm. 3-oxoacyl-[acyl-carrier-protein] synthase (n-C10:0) (EC 2.3.1.41), encoded by HMPREF0995_RS18675 and HMPREF0995_RS18655.
- 3-Oxodecanoyl-[acyl-carrier protein] + H+ + NADPH <=> (R)-3-Hydroxydecanoyl-[acyl-carrier protein] + NADP+ in the cytoplasm. 3-oxoacyl-[acyl-carrier-protein] reductase (n-C10:0) (EC 1.1.1.100), encoded by HMPREF0995_RS03240 or HMPREF0995_RS22880 or HMPREF0995_RS03745 or HMPREF0995_RS18660 or HMPREF0995_RS04625 or HMPREF0995_RS06910 or HMPREF0995_RS03825 or HMPREF0995_RS22765.
- 10-methyl-undecanoyl-ACP + H+ + Malonyl-[acyl-carrier protein] => 12-methyl-3-oxo-tridecanoyl-ACP + acyl carrier protein + CO2 in the cytoplasm. 10-methyl-undecanoyl-ACPmalonyl-[acyl-carrier-protein] C-acyltransferase (decarboxylating) (EC 2.3.1.41), encoded by HMPREF0995_RS18675 and HMPREF0995_RS18655.
- 12-methyl-3-oxo-tridecanoyl-ACP + H+ + NADPH <=> 12-methyl-3-hydroxy-tridecanoyl-ACP + NADP+ in the cytoplasm. 12-methyl-3-oxo-tridecanoyl-ACPNADP+ oxidoreductase (EC 1.1.1.100), encoded by HMPREF0995_RS03240 or HMPREF0995_RS22880 or HMPREF0995_RS03745 or HMPREF0995_RS18660 or HMPREF0995_RS04625 or HMPREF0995_RS03825 or HMPREF0995_RS22765 or HMPREF0995_RS06910.
- 11-methyl-dodecanoyl-ACP + H+ + Malonyl-[acyl-carrier protein] => 13-methyl-3-oxo-tetra-decanoyl-ACP + acyl carrier protein + CO2 in the cytoplasm. 11-methyl-dodecanoyl-ACPmalonyl-[acyl-carrier-protein] C-acyltransferase (decarboxylating) (EC 2.3.1.41), encoded by HMPREF0995_RS18655 and HMPREF0995_RS18675.
- 13-methyl-3-oxo-tetra-decanoyl-ACP + H+ + NADPH <=> 13-methyl-3-hydroxy-tetra-decanoyl-ACP + NADP+ in the cytoplasm. 13-methyl-3-oxo-tetra-decanoyl-ACPNADP+ oxidoreductase (EC 1.1.1.100), encoded by HMPREF0995_RS03240 or HMPREF0995_RS22880 or HMPREF0995_RS03745 or HMPREF0995_RS18660 or HMPREF0995_RS04625 or HMPREF0995_RS06910 or HMPREF0995_RS03825 or HMPREF0995_RS22765.
- 13-methyl-3-hydroxy-tetra-decanoyl-ACP => 13-methyl-trans-tetra-dec-2-enoyl-ACP + H2O in the cytoplasm. 13-methyl-3-hydroxy-tetra-decanoyl-ACP hydro-lyase (EC 4.2.1.59), no gene assigned.
- 13-methyl-trans-tetra-dec-2-enoyl-ACP + H+ + NADH => 13-methyl-tetra-decanoyl-ACP + NAD+ in the cytoplasm. 13-methyl-trans-tetra-dec-2-enoyl-ACPNAD+ oxidoreductase (A-specific) (EC 1.3.1.9), no gene assigned.
- 13-methyl-tetra-decanoyl-ACP + H+ + Malonyl-[acyl-carrier protein] => 15-methyl-3-oxo-hexa-decanoyl-ACP + acyl carrier protein + CO2 in the cytoplasm. 13-methyl-tetra-decanoyl-ACPmalonyl-[acyl-carrier-protein] C-acyltransferase (decarboxylating) (EC 2.3.1.41), encoded by HMPREF0995_RS18675 and HMPREF0995_RS18655.
- 15-methyl-3-oxo-hexa-decanoyl-ACP + H+ + NADPH <=> 15-methyl-3-hydroxy-hexa-decanoyl-ACP + NADP+ in the cytoplasm. 15-methyl-3-oxo-hexa-decanoyl-ACPNADP+ oxidoreductase (EC 1.1.1.100), encoded by HMPREF0995_RS06910 or HMPREF0995_RS22765 or HMPREF0995_RS03825 or HMPREF0995_RS04625 or HMPREF0995_RS18660 or HMPREF0995_RS03745 or HMPREF0995_RS03240 or HMPREF0995_RS22880.
- 15-methyl-3-hydroxy-hexa-decanoyl-ACP => 15-methyl-trans-hexa-dec-2-enoyl-ACP + H2O in the cytoplasm. 15-methyl-3-hydroxy-hexa-decanoyl-ACP hydro-lyase (EC 4.2.1.59), no gene assigned.
- 15-methyl-trans-hexa-dec-2-enoyl-ACP + H+ + NADPH => 15-methyl-hexa-decanoyl-ACP + NADP+ in the cytoplasm. 15mtpalm2eACP[c][e]:nad[c]P+ oxidoreductase (A-specific) (EC 1.3.1.10), no gene assigned.
- Decanoyl-ACP (n-C10:0ACP) + H+ + Malonyl-[acyl-carrier protein] => 3-Oxododecanoyl-[acyl-carrier protein] + acyl carrier protein + CO2 in the cytoplasm. 3-oxoacyl-[acyl-carrier-protein] synthase (n-C12:0) (EC 2.3.1.41), encoded by HMPREF0995_RS18655 and HMPREF0995_RS18675.
- 3-Oxododecanoyl-[acyl-carrier protein] + H+ + NADPH <=> (R)-3-Hydroxydodecanoyl-[acyl-carrier protein] + NADP+ in the cytoplasm. 3-oxoacyl-[acyl-carrier-protein] reductase (n-C12:0) (EC 1.1.1.100), encoded by HMPREF0995_RS22880 or HMPREF0995_RS03240 or HMPREF0995_RS18660 or HMPREF0995_RS03745 or HMPREF0995_RS04625 or HMPREF0995_RS06910 or HMPREF0995_RS22765 or HMPREF0995_RS03825.
- 12-methyl-tridecanoyl-ACP + H+ + Malonyl-[acyl-carrier protein] => 14-methyl-3-oxo-pentadecanoyl-ACP + acyl carrier protein + CO2 in the cytoplasm. 12-methyl-tridecanoyl-ACPmalonyl-[acyl-carrier-protein] C-acyltransferase (decarboxylating) (EC 2.3.1.41), encoded by HMPREF0995_RS18655 and HMPREF0995_RS18675.
- 14-methyl-3-oxo-pentadecanoyl-ACP + H+ + NADPH <=> 14-methyl-3-hydroxy-pentadecanoyl-ACP + NADP+ in the cytoplasm. 14-methyl-3-oxo-pentadecanoyl-ACPNADP+ oxidoreductase (EC 1.1.1.100), encoded by HMPREF0995_RS22880 or HMPREF0995_RS03240 or HMPREF0995_RS18660 or HMPREF0995_RS03745 or HMPREF0995_RS04625 or HMPREF0995_RS22765 or HMPREF0995_RS03825 or HMPREF0995_RS06910.
- H+ + Malonyl-[acyl-carrier protein] + Myristoyl-ACP (n-C14:0ACP) => 3-Oxohexadecanoyl-[acyl-carrier protein] + acyl carrier protein + CO2 in the cytoplasm. 3-oxoacyl-[acyl-carrier-protein] synthase (n-C16:0) (EC 2.3.1.41), encoded by HMPREF0995_RS18675 and HMPREF0995_RS18655.
- 3-Oxohexadecanoyl-[acyl-carrier protein] + H+ + NADPH <=> R-3-hydroxypalmitoyl-[acyl-carrier protein] + NADP+ in the cytoplasm. 3-oxoacyl-[acyl-carrier-protein] reductase (n-C16:0) (EC 1.1.1.100), encoded by HMPREF0995_RS18660 or HMPREF0995_RS03745 or HMPREF0995_RS03240 or HMPREF0995_RS22880 or HMPREF0995_RS06910 or HMPREF0995_RS22765 or HMPREF0995_RS03825 or HMPREF0995_RS04625.
- H+ + Malonyl-[acyl-carrier protein] + Palmitoyl-ACP (n-C16:0ACP) => 3-Oxooctadecanoyl-[acyl-carrier protein] + acyl carrier protein + CO2 in the cytoplasm. 3-oxoacyl-[acyl-carrier-protein] synthase (n-C18:0) (EC 2.3.1.41), encoded by HMPREF0995_RS18655 and HMPREF0995_RS18675.
- 3-Oxooctadecanoyl-[acyl-carrier protein] + H+ + NADPH <=> (R)-3-Hydroxyoctadecanoyl-[acyl-carrier protein] + NADP+ in the cytoplasm. 3-oxoacyl-[acyl-carrier-protein] reductase (n-C18:0) (EC 1.1.1.100), encoded by HMPREF0995_RS18660 or HMPREF0995_RS03745 or HMPREF0995_RS22880 or HMPREF0995_RS03240 or HMPREF0995_RS22765 or HMPREF0995_RS03825 or HMPREF0995_RS06910 or HMPREF0995_RS04625.
- 2-methylpropionyl-ACP,isobutyryl-ACP + H+ + Malonyl-[acyl-carrier protein] => 4-methyl-3-oxo-pentanoyl-ACP + acyl carrier protein + CO2 in the cytoplasm. 2-methylpropionyl-ACPmalonyl-[acyl-carrier-protein] C-acyltransferase (decarboxylating) (EC 2.3.1.41), encoded by HMPREF0995_RS18675 and HMPREF0995_RS18655.
- 4-methyl-3-oxo-pentanoyl-ACP + H+ + NADPH <=> 4-methyl-3-hydroxy-pentanoyl-ACP + NADP+ in the cytoplasm. 4-methyl-3-oxo-pentanoyl-ACPNADP+ oxidoreductase (EC 1.1.1.100), encoded by HMPREF0995_RS03825 or HMPREF0995_RS22765 or HMPREF0995_RS06910 or HMPREF0995_RS04625 or HMPREF0995_RS03745 or HMPREF0995_RS18660 or HMPREF0995_RS03240 or HMPREF0995_RS22880.
- 3-methylbutanoyl-ACP,isovaleryl-ACP + H+ + Malonyl-[acyl-carrier protein] => 5-methyl-3-oxo-hexanoyl-ACP + acyl carrier protein + CO2 in the cytoplasm. 3-methylbutanoyl-ACPmalonyl-[acyl-carrier-protein] C-acyltransferase (decarboxylating) (EC 2.3.1.41), encoded by HMPREF0995_RS18655 and HMPREF0995_RS18675.
- 5-methyl-3-oxo-hexanoyl-ACP + H+ + NADPH <=> 5-methyl-3-hydroxy-hexanoyl-ACP + NADP+ in the cytoplasm. 5-methyl-3-oxo-hexanoyl-ACPNADP+ oxidoreductase (EC 1.1.1.100), encoded by HMPREF0995_RS22880 or HMPREF0995_RS03240 or HMPREF0995_RS18660 or HMPREF0995_RS03745 or HMPREF0995_RS04625 or HMPREF0995_RS06910 or HMPREF0995_RS22765 or HMPREF0995_RS03825.
- 5-methyl-3-hydroxy-hexanoyl-ACP => 5-methyl-trans-hex-2-enoyl-ACP + H2O in the cytoplasm. 5-methyl-3-hydroxy-hexanoyl-ACP hydro-lyase (EC 4.2.1.59), no gene assigned.
- 5-methyl-trans-hex-2-enoyl-ACP + H+ + NADPH => 5-methyl-hexanoyl-ACP + NADP+ in the cytoplasm. 5mthex2eACP[c][e]:nad[c]P+ oxidoreductase (A-specific) (EC 1.3.1.10), no gene assigned.
- 5-methyl-hexanoyl-ACP + H+ + Malonyl-[acyl-carrier protein] => 7-methyl-3-oxo-octanoyl-ACP + acyl carrier protein + CO2 in the cytoplasm. 5-methyl-hexanoyl-ACPmalonyl-[acyl-carrier-protein] C-acyltransferase (decarboxylating) (EC 2.3.1.41), encoded by HMPREF0995_RS18655 and HMPREF0995_RS18675.
- 7-methyl-3-oxo-octanoyl-ACP + H+ + NADPH <=> 7-methyl-3-hydroxy-octanoyl-ACP + NADP+ in the cytoplasm. 7-methyl-3-oxo-octanoyl-ACPNADP+ oxidoreductase (EC 1.1.1.100), encoded by HMPREF0995_RS06910 or HMPREF0995_RS03825 or HMPREF0995_RS22765 or HMPREF0995_RS04625 or HMPREF0995_RS03745 or HMPREF0995_RS18660 or HMPREF0995_RS03240 or HMPREF0995_RS22880.
- 7-methyl-3-hydroxy-octanoyl-ACP => 7-methyl-trans-oct-2-enoyl-ACP + H2O in the cytoplasm. 7-methyl-3-hydroxy-octanoyl-ACP hydro-lyase (EC 4.2.1.59), no gene assigned.
- 7-methyl-trans-oct-2-enoyl-ACP + H+ + NADPH => 7-methyl-octanoyl-ACP + NADP+ in the cytoplasm. 7mtoct2eACP[c][e]:nad[c]P+ oxidoreductase (A-specific) (EC 1.3.1.10), no gene assigned.
- 7-methyl-octanoyl-ACP + H+ + Malonyl-[acyl-carrier protein] => 9-methyl-3-oxo-decanoyl-ACP + acyl carrier protein + CO2 in the cytoplasm. 7-methyl-octanoyl-ACPmalonyl-[acyl-carrier-protein] C-acyltransferase (decarboxylating) (EC 2.3.1.41), encoded by HMPREF0995_RS18655 and HMPREF0995_RS18675.
- 9-methyl-3-oxo-decanoyl-ACP + H+ + NADPH <=> 9-methyl-3-hydroxy-decanoyl-ACP + NADP+ in the cytoplasm. 9-methyl-3-oxo-decanoyl-ACPNADP+ oxidoreductase (EC 1.1.1.100), encoded by HMPREF0995_RS04625 or HMPREF0995_RS03825 or HMPREF0995_RS22765 or HMPREF0995_RS06910 or HMPREF0995_RS03240 or HMPREF0995_RS22880 or HMPREF0995_RS03745 or HMPREF0995_RS18660.
- 9-methyl-3-hydroxy-decanoyl-ACP => 9-methyl-trans-dec-2-enoyl-ACP + H2O in the cytoplasm. 9-methyl-3-hydroxy-decanoyl-ACP hydro-lyase (EC 4.2.1.59), no gene assigned.
- 9-methyl-trans-dec-2-enoyl-ACP + H+ + NADH => 9-methyl-decanoyl-ACP + NAD+ in the cytoplasm. 9-methyl-trans-dec-2-enoyl-ACPNAD+ oxidoreductase (A-specific) (EC 1.3.1.9), no gene assigned.
- 9-methyl-decanoyl-ACP + H+ + Malonyl-[acyl-carrier protein] => 11-methyl-3-oxo-dodecanoyl-ACP + acyl carrier protein + CO2 in the cytoplasm. 9-methyl-decanoyl-ACPmalonyl-[acyl-carrier-protein] C-acyltransferase (decarboxylating) (EC 2.3.1.41), encoded by HMPREF0995_RS18675 and HMPREF0995_RS18655.
- 11-methyl-3-oxo-dodecanoyl-ACP + H+ + NADPH <=> 11-methyl-3-hydroxy-dodecanoyl-ACP + NADP+ in the cytoplasm. 11-methyl-3-oxo-dodecanoyl-ACPNADP+ oxidoreductase (EC 1.1.1.100), encoded by HMPREF0995_RS18660 or HMPREF0995_RS03745 or HMPREF0995_RS22880 or HMPREF0995_RS03240 or HMPREF0995_RS06910 or HMPREF0995_RS22765 or HMPREF0995_RS03825 or HMPREF0995_RS04625.
- 11-methyl-3-hydroxy-dodecanoyl-ACP => 11-methyl-trans-dodec-2-enoyl-ACP + H2O in the cytoplasm. 11-methyl-3-hydroxy-dodecanoyl-ACP hydro-lyase (EC 4.2.1.59), no gene assigned.
- 11-methyl-trans-dodec-2-enoyl-ACP + H+ + NADH => 11-methyl-dodecanoyl-ACP + NAD+ in the cytoplasm. 11-methyl-trans-dodec-2-enoyl-ACPNAD+ oxidoreductase (A-specific) (EC 1.3.1.9), no gene assigned.
- 2-methylbutanoyl-ACP,2-methylbutyryl-ACP + H+ + Malonyl-[acyl-carrier protein] => 4-methyl-3-oxo-hexanoyl-ACP + acyl carrier protein + CO2 in the cytoplasm. 4-methyl-3-oxo-hexanoyl-ACPmalonyl-[acyl-carrier-protein] C-acyltransferase (decarboxylating) (EC 2.3.1.41), encoded by HMPREF0995_RS18655 and HMPREF0995_RS18675.
- 4-methyl-3-oxo-hexanoyl-ACP + H+ + NADPH <=> 4-methyl-3-hydroxy-hexanoyl-ACP + NADP+ in the cytoplasm. 4-methyl-3-oxo-hexanoyl-ACPNADP+ oxidoreductase (EC 1.1.1.100), encoded by HMPREF0995_RS06910 or HMPREF0995_RS22765 or HMPREF0995_RS03825 or HMPREF0995_RS04625 or HMPREF0995_RS18660 or HMPREF0995_RS03745 or HMPREF0995_RS03240 or HMPREF0995_RS22880.
- 4-methyl-3-hydroxy-hexanoyl-ACP => 4-methyl-trans-hex-2-enoyl-ACP + H2O in the cytoplasm. 4-methyl-3-hydroxy-hexanoyl-ACP hydro-lyase (EC 4.2.1.59), no gene assigned.
- 4-methyl-trans-hex-2-enoyl-ACP + H+ + NADPH => 4-methyl-hexanoyl-ACP + NADP+ in the cytoplasm. 4mthex2eACP[c][e]:nad[c]P+ oxidoreductase (A-specific) (EC 1.3.1.10), no gene assigned.
- 4-methyl-hexanoyl-ACP + H+ + Malonyl-[acyl-carrier protein] => 6-methyl-3-oxo-octanoyl-ACP + acyl carrier protein + CO2 in the cytoplasm. 4-methyl-hexanoyl-ACPmalonyl-[acyl-carrier-protein] C-acyltransferase (decarboxylating) (EC 2.3.1.41), encoded by HMPREF0995_RS18675 and HMPREF0995_RS18655.
- 6-methyl-3-oxo-octanoyl-ACP + H+ + NADPH <=> 6-methyl-3-hydroxy-octanoyl-ACP + NADP+ in the cytoplasm. 6-methyl-3-oxo-octanoyl-ACPNADP+ oxidoreductase (EC 1.1.1.100), encoded by HMPREF0995_RS22880 or HMPREF0995_RS03240 or HMPREF0995_RS18660 or HMPREF0995_RS03745 or HMPREF0995_RS04625 or HMPREF0995_RS06910 or HMPREF0995_RS22765 or HMPREF0995_RS03825.
- 6-methyl-3-hydroxy-octanoyl-ACP => 6-methyl-trans-oct-2-enoyl-ACP + H2O in the cytoplasm. 6-methyl-3-hydroxy-octanoyl-ACP hydro-lyase (EC 4.2.1.59), no gene assigned.
- 6-methyl-trans-oct-2-enoyl-ACP + H+ + NADH => 6-methyl-octanoyl-ACP + NAD+ in the cytoplasm. 6-methyl-trans-oct-2-enoyl-ACPNAD+ oxidoreductase (A-specific) (EC 1.3.1.9), no gene assigned.
- 6-methyl-octanoyl-ACP + H+ + Malonyl-[acyl-carrier protein] => 8-methyl-3-oxo-decanoyl-ACP + acyl carrier protein + CO2 in the cytoplasm. 6-methyl-octanoyl-ACPmalonyl-[acyl-carrier-protein] C-acyltransferase (decarboxylating) (EC 2.3.1.41), encoded by HMPREF0995_RS18675 and HMPREF0995_RS18655.
- 8-methyl-3-oxo-decanoyl-ACP + H+ + NADPH <=> 8-methyl-3-hydroxy-decanoyl-ACP + NADP+ in the cytoplasm. 8-methyl-3-oxo-decanoyl-ACPNADP+ oxidoreductase (EC 1.1.1.100), encoded by HMPREF0995_RS06910 or HMPREF0995_RS03825 or HMPREF0995_RS22765 or HMPREF0995_RS04625 or HMPREF0995_RS03745 or HMPREF0995_RS18660 or HMPREF0995_RS03240 or HMPREF0995_RS22880.
- 8-methyl-3-hydroxy-decanoyl-ACP => 8-methyl-trans-dec-2-enoyl-ACP + H2O in the cytoplasm. 8-methyl-3-hydroxy-decanoyl-ACP hydro-lyase (EC 4.2.1.59), no gene assigned.
- 8-methyl-trans-dec-2-enoyl-ACP + H+ + NADH => 8-methyl-decanoyl-ACP + NAD+ in the cytoplasm. 8-methyl-trans-dec-2-enoyl-ACPNAD+ oxidoreductase (A-specific) (EC 1.3.1.9), no gene assigned.
- 8-methyl-decanoyl-ACP + H+ + Malonyl-[acyl-carrier protein] => 10-methyl-3-oxo-dodecanoyl-ACP + acyl carrier protein + CO2 in the cytoplasm. 8-methyl-decanoyl-ACPmalonyl-[acyl-carrier-protein] C-acyltransferase (decarboxylating) (EC 2.3.1.41), encoded by HMPREF0995_RS18655 and HMPREF0995_RS18675.
- 10-methyl-3-oxo-dodecanoyl-ACP + H+ + NADPH <=> 10-methyl-3-hydroxy-dodecanoyl-ACP + NADP+ in the cytoplasm. 10-methyl-3-oxo-dodecanoyl-ACPNADP+ oxidoreductase (EC 1.1.1.100), encoded by HMPREF0995_RS03745 or HMPREF0995_RS18660 or HMPREF0995_RS22880 or HMPREF0995_RS03240 or HMPREF0995_RS03825 or HMPREF0995_RS22765 or HMPREF0995_RS06910 or HMPREF0995_RS04625.
- 4-methyl-pentanoyl-ACP + H+ + Malonyl-[acyl-carrier protein] => 6-methyl-3-oxo-heptanoyl-ACP + acyl carrier protein + CO2 in the cytoplasm. 4-methyl-pentanoyl-ACPmalonyl-[acyl-carrier-protein] C-acyltransferase (decarboxylating) (EC 2.3.1.41), encoded by HMPREF0995_RS18655 and HMPREF0995_RS18675.
- 6-methyl-3-oxo-heptanoyl-ACP + H+ + NADPH <=> 6-methyl-3-hydroxy-heptanoyl-ACP + NADP+ in the cytoplasm. 6-methyl-3-oxo-heptanoyl-ACPNADP+ oxidoreductase (EC 1.1.1.100), encoded by HMPREF0995_RS06910 or HMPREF0995_RS03825 or HMPREF0995_RS22765 or HMPREF0995_RS04625 or HMPREF0995_RS03745 or HMPREF0995_RS18660 or HMPREF0995_RS03240 or HMPREF0995_RS22880.
- Butyryl-ACP (n-C4:0ACP) + H+ + Malonyl-[acyl-carrier protein] => 3-Oxohexanoyl-[acyl-carrier protein] + acyl carrier protein + CO2 in the cytoplasm. 3-oxoacyl-[acyl-carrier-protein] synthase (n-C6:0) (EC 2.3.1.41), encoded by HMPREF0995_RS18675 and HMPREF0995_RS18655.
- 3-Oxohexanoyl-[acyl-carrier protein] + H+ + NADPH <=> (R)-3-Hydroxyhexanoyl-[acyl-carrier protein] + NADP+ in the cytoplasm. 3-oxoacyl-[acyl-carrier-protein] reductase (n-C6:0) (EC 1.1.1.100), encoded by HMPREF0995_RS03745 or HMPREF0995_RS18660 or HMPREF0995_RS03240 or HMPREF0995_RS22880 or HMPREF0995_RS03825 or HMPREF0995_RS22765 or HMPREF0995_RS06910 or HMPREF0995_RS04625.
- 6-methyl-heptanoyl-ACP + H+ + Malonyl-[acyl-carrier protein] => 8-methyl-3-oxo-nonanoyl-ACP + acyl carrier protein + CO2 in the cytoplasm. 6-methyl-heptanoyl-ACPmalonyl-[acyl-carrier-protein] C-acyltransferase (decarboxylating) (EC 2.3.1.41), encoded by HMPREF0995_RS18675 and HMPREF0995_RS18655.
- 8-methyl-3-oxo-nonanoyl-ACP + H+ + NADPH <=> 8-methyl-3-hydroxy-nonanoyl-ACP + NADP+ in the cytoplasm. 8-methyl-3-oxo-nonanoyl-ACPNADP+ oxidoreductase (EC 1.1.1.100), encoded by HMPREF0995_RS03825 or HMPREF0995_RS22765 or HMPREF0995_RS06910 or HMPREF0995_RS04625 or HMPREF0995_RS03745 or HMPREF0995_RS18660 or HMPREF0995_RS03240 or HMPREF0995_RS22880.
- H+ + Hexanoyl-ACP (n-C6:0ACP) + Malonyl-[acyl-carrier protein] => 3-Oxooctanoyl-[acyl-carrier protein] + acyl carrier protein + CO2 in the cytoplasm. 3-oxoacyl-[acyl-carrier-protein] synthase (n-C8:0) (EC 2.3.1.41), encoded by HMPREF0995_RS18675 and HMPREF0995_RS18655.
- 3-Oxooctanoyl-[acyl-carrier protein] + H+ + NADPH <=> (R)-3-Hydroxyoctanoyl-[acyl-carrier protein] + NADP+ in the cytoplasm. 3-oxoacyl-[acyl-carrier-protein] reductase (n-C8:0) (EC 1.1.1.100), encoded by HMPREF0995_RS22765 or HMPREF0995_RS03825 or HMPREF0995_RS06910 or HMPREF0995_RS04625 or HMPREF0995_RS18660 or HMPREF0995_RS03745 or HMPREF0995_RS03240 or HMPREF0995_RS22880.
- 8-methyl-nonanoyl-ACP + H+ + Malonyl-[acyl-carrier protein] => 10-methyl-3-oxo-undecanoyl-ACP + acyl carrier protein + CO2 in the cytoplasm. 8-methyl-nonanoyl-ACPmalonyl-[acyl-carrier-protein] C-acyltransferase (decarboxylating) (EC 2.3.1.41), encoded by HMPREF0995_RS18675 and HMPREF0995_RS18655.
- 10-methyl-3-oxo-undecanoyl-ACP + H+ + NADPH <=> 10-methyl-3-hydroxy-undecanoyl-ACP + NADP+ in the cytoplasm. 10-methyl-3-oxo-undecanoyl-ACPNADP+ oxidoreductase (EC 1.1.1.100), encoded by HMPREF0995_RS03240 or HMPREF0995_RS22880 or HMPREF0995_RS18660 or HMPREF0995_RS03745 or HMPREF0995_RS04625 or HMPREF0995_RS06910 or HMPREF0995_RS22765 or HMPREF0995_RS03825.
- Acetyl-ACP + H+ + Malonyl-[acyl-carrier protein] => acyl carrier protein + Acetoacetyl-ACP + CO2 in the cytoplasm. beta-ketoacyl-ACP synthase (EC 2.3.1.41), encoded by HMPREF0995_RS18675 and HMPREF0995_RS18655.
- Acetoacetyl-ACP + H+ + NADPH <=> (3R)-3-Hydroxyacyl-[acyl-carrier protein] + NADP+ in the cytoplasm. 3-oxoacyl-[acyl-carrier-protein] reductase (n-C4:0) (EC 1.1.1.100), encoded by HMPREF0995_RS04625 or HMPREF0995_RS06910 or HMPREF0995_RS03825 or HMPREF0995_RS22765 or HMPREF0995_RS22880 or HMPREF0995_RS03240 or HMPREF0995_RS03745 or HMPREF0995_RS18660.